ROS detoxification in Enterococcus faecium HM1073
Subsystem of AGORA2 Enterococcus faecium HM1073, a genome-scale metabolic model of Enterococcus faecium HM1073, version 2.01. It holds 3 reactions and 4 genes.

1. Superoxide Dismutase (SPODM), EC 1.15.1.1
   2 proton + 2 superoxide → Hydrogen peroxide + O2  (cytosol)
   Genes: SSI_RS10880

2. hydrogen peroxide reductase (thioredoxin) (THIORDXi), EC 1.11.1.7
   Hydrogen peroxide + Reduced thioredoxin → 2 Water + Oxidized thioredoxin  (cytosol)
   Genes: SSI_RS17220

3. Hydrogen-Peroxide:Hydrogen-Peroxide Oxidoreductase Ec:1.11.1.6 (r0010)
   2 Hydrogen peroxide → 2 Water + O2  (cytosol)
   Genes: SSI_RS05370 or SSI_RS18120